A KEGG organism pathway
Organism: Streptococcus dysgalactiae subsp. equisimilis AC-2713 (Prokaryotes > Bacteria > Bacilli > Streptococcus)
The steps and any description are KEGG's general ones. This genome's genes are matched to them by orthology.

[Genes]
  lacZ (SDSE_1728): lacZ; [K01190; EC 3.2.1.23]
  SDSE_1742: alpha-mannosidase [K01191; EC 3.2.1.24]

This pathway is Other glycan degradation - Streptococcus dysgalactiae subsp. equisimilis AC-2713.
KEGG pathway sdc00511
Class: Metabolism > Glycan biosynthesis and metabolism
